Cardiolipin Biosynthesis CL(22:5(7Z,10Z,13Z,16Z,19Z)/16:1(9Z)/18:2(9Z,12Z)/22:5(7Z,10Z,13Z,16Z,19Z)) (SMP0689940)

Organism: Rattus norvegicus
Category: Metabolite Pathway / Metabolic

Description
Cardiolipin (CL) is an important component of the inner mitochondrial membrane where it constitutes about 20% of the total lipid composition. It is essential for the optimal function of numerous enzymes that are involved in mitochondrial energy metabolism (Wikipedia). Cardiolipin biosynthesis occurs mainly in the mitochondria, but there also exists an alternative synthesis route for CDP-diacylglycerol that takes place in the endoplasmic reticulum. This second route may supplement this pathway. All membrane-localized enzymes are coloured dark green in the image. First, dihydroxyacetone phosphate (or glycerone phosphate) from glycolysis is used by the cytosolic enzyme glycerol-3-phosphate dehydrogenase [NAD(+)] to synthesize sn-glycerol 3-phosphate. Second, the mitochondrial outer membrane enzyme glycerol-3-phosphate acyltransferase esterifies an acyl-group to the sn-1 position of sn-glycerol 3-phosphate to form 1-acyl-sn-glycerol 3-phosphate (lysophosphatidic acid or LPA). Third, the enzyme 1-acyl-sn-glycerol-3-phosphate acyltransferase converts LPA into phosphatidic acid (PA or 1,2-diacyl-sn-glycerol 3-phosphate) by esterifying an acyl-group to the sn-2 position of the glycerol backbone. PA is then transferred to the inner mitochondrial membrane to continue cardiolipin synthesis. Fourth, magnesium-dependent phosphatidate cytidylyltransferase catalyzes the conversion of PA into CDP-diacylglycerol. Fifth, CDP-diacylglycerol--glycerol-3-phosphate 3-phosphatidyltransferase synthesizes phosphatidylglycerophosphate (PGP). Sixth, phosphatidylglycerophosphatase and protein-tyrosine phosphatase dephosphorylates PGP to form phosphatidylglycerol (PG). Last, cardiolipin synthase catalyzes the synthesis of cardiolipin by transferring a phosphatidyl group from a second CDP-diacylglycerol to PG. It requires a divalent metal cation cofactor.

References
PMID 15057822, PMID 22673903, PMID 15489334, PMID 15632090